Propanoate metabolism in Bdellovibrio bacteriovorus HD100
Subsystem of KBase model GCF_000196175.1, a genome-scale metabolic model of Bdellovibrio bacteriovorus HD100. It holds 9 reactions and 7 genes.
The model file names no subsystems; reactions are grouped by the subsystem or pathway that their identifiers have in BiGG, VMH, KEGG or MetaCyc, so a group may be only a fragment of its pathway.

1. 2-Methyl-3-oxopropanoate:NAD+ oxidoreductase (CoA-propanoylating), EC 1.2.1.27
   NAD + CoA + 3-Oxo-2-methylpropanoate <-> NADH + CO2 + Propionyl-CoA  (cytosol)
   Genes: BD_RS06960

2. propanoyl-CoA:oxaloacetate C-propanoyltransferase (thioester-hydrolysing, 1-carboxyethyl-forming), EC 2.3.3.5, 4.1.3.31
   H2O + Oxaloacetate + Propionyl-CoA -> CoA + H+ + 2-Methylcitrate  (cytosol)
   Genes: BD_RS11460

3. 2-Hydroxybutane-1,2,3-tricarboxylate hydro-lyase, EC 4.2.1.79
   2-Methylcitrate <-> H2O + cis-2-Methylaconitate  (cytosol)
   Genes: BD_RS11415

4. Propanoate:CoA ligase (ADP-forming), EC 6.2.1.13
   ATP + CoA + Propionate <-> ADP + Phosphate + Propionyl-CoA  (cytosol)
   Genes: acs [BD_RS05920]

5. (S)-methylmalonyl-CoA carboxy-lyase (propanoyl-CoA-forming), EC 4.1.1.41, 4.1.1.94, 7.2.4.3
   H+ + D-methylmalonyl-CoA -> CO2 + Propionyl-CoA  (cytosol)
   Genes: BD_RS08430

6. (2S,3R)-3-hydroxybutane-1,2,3-tricarboxylate pyruvate-lyase (succinate-forming), EC 4.1.3.30
   Methylisocitrate <-> Pyruvate + Succinate  (cytosol)
   Genes: prpB [BD_RS11420]

7. glycerone-phosphate phosphate-lyase (methylglyoxal-forming), EC 4.2.3.3
   Glycerone-phosphate -> Phosphate + 2-Oxopropanal  (cytosol)
   Genes: BD_RS13965

8. ATP:propanoate adenylyltransferase, EC 6.2.1.1, 6.2.1.17
   PPi + Propionyladenylate -> ATP + Propionate  (cytosol)
   Genes: acs [BD_RS05920]

9. Propionyladenylate:CoA propionyltransferase, EC 6.2.1.1, 6.2.1.17
   CoA + Propionyladenylate -> AMP + H+ + Propionyl-CoA  (cytosol)
   Genes: acs [BD_RS05920]

Genes: BD_RS06960, BD_RS11460, BD_RS08430, prpB, BD_RS13965, acs, BD_RS11415